One subsystem of EMBL GEMs Lautropia mirabilis ATCC 51599, a genome-scale metabolic model of Lautropia mirabilis ATCC 51599: 7 reactions and 8 genes.
The model file names no subsystems; reactions are grouped by the subsystem or pathway that their identifiers have in BiGG, VMH, KEGG or MetaCyc, so a group may be only a fragment of its pathway.

- ATP + (R)-Glycerate → D-Glycerate 2-phosphate + ADP + H+ in the cytosol. Glycerate kinase (EC 2.7.1.31), encoded by EL249_RS11220 [WP_005672286_1] or WP_005674049.1.
- 3-Phospho-D-glycerate + NAD+ → 3-Phosphohydroxypyruvate + H+ + NADH in the cytosol. Phosphoglycerate dehydrogenase (EC 1.1.1.95), encoded by serA [WP_005672765_1].
- 3-Phosphohydroxypyruvate + L-Glutamate → 2-Oxoglutarate + O-Phospho-L-serine in the cytosol. Phosphoserine transaminase (EC 2.6.1.52), encoded by serC [WP_005671953_1].
- H2O + O-Phospho-L-serine → Phosphate + L-Serine in the cytosol. Phosphoserine phosphatase (L-serine) (EC 3.1.3.3), encoded by serB [WP_005672913_1] or EL249_RS05285 [WP_005673878_1].
- L-Serine + 5,6,7,8-Tetrahydrofolate ⇌ Glycine + H2O + 5,10-Methylenetetrahydrofolate in the cytosol. Glycine hydroxymethyltransferase, reversible (EC 2.1.2.1), encoded by glyA [WP_005671687_1].
- L-Serine → Ammonium + Pyruvate in the cytosol. L-serine deaminase (EC 4.3.1.19), encoded by ilvA [WP_005675039_1].
- NAD+ + L-Threonine → L-2-Amino-3-oxobutanoate + H+ + NADH in the cytosol. L-threonine dehydrogenase (EC 1.1.1.103), no gene assigned.

Subsystem: Glycine and Serine Metabolism